# Nitrogen metabolism - Mycobacterium tuberculosis variant africanum
KEGG pathway maf00910
Organism: Mycobacterium tuberculosis variant africanum (Prokaryotes > Bacteria > Actinomycetota > Mycobacterium)
Projected from a reference pathway through KEGG orthologs, so not all of it need apply to this organism.
Class: Metabolism > Energy metabolism

Dissimilatory nitrate reduction, nitrate => ammonia (module M00530, complete in this genome)
1) Nitrate => Nitrite. Nitrite + Acceptor + H2O <=> Nitrate + Reduced acceptor (R00798, EC 1.7.99.-). Catalysed by nitrate reductase / nitrite oxidoreductase, alpha subunit: narG (MAF_11790); nitrate reductase / nitrite oxidoreductase, beta subunit: narH (MAF_11800); nitrate reductase gamma subunit: narI (MAF_11820). Alternatively: Nitrate + Hydroquinone <=> Nitrite + Quinone + H2O (R09497, EC 1.7.5.1). Catalysed by nitrate reductase / nitrite oxidoreductase, alpha subunit: narG; nitrate reductase / nitrite oxidoreductase, beta subunit: narH; nitrate reductase gamma subunit: narI.
2) Nitrite => Ammonia. Ammonia + 3 NAD+ + 2 H2O <=> Nitrite + 3 NADH + 3 H+ (R00787, EC 1.7.1.15). Catalysed by nitrite reductase (NADH) large subunit: nirB (MAF_02530); nitrite reductase (NADH) small subunit: nirD (MAF_02540).

Further reactions
* Ammonia => L-Glutamine. ATP + L-Glutamate + Ammonia <=> ADP + Orthophosphate + L-Glutamine (R00253, EC 6.3.1.2). Catalysed by glutamine synthetase: glnA3 (MAF_19000), glnA1 (MAF_22320), glnA2 (MAF_22340), glnA4 (MAF_28650).
* L-Glutamate <=> Ammonia. L-Glutamate + NAD+ + H2O <=> 2-Oxoglutarate + Ammonia + NADH + H+ (R00243, EC 1.4.1.2). Catalysed by glutamate dehydrogenase: gdh (MAF_24930).
* L-Glutamate <=> Ammonia. L-Glutamate + NADP+ + H2O <=> 2-Oxoglutarate + Ammonia + NADPH + H+ (R00248, EC 1.4.1.13). Catalysed by glutamate synthase (NADPH) large chain: gltB (MAF_38740); glutamate synthase (NADPH) small chain: gltD (MAF_38730).
* L-Glutamine => L-Glutamate. 2 L-Glutamate + NADP+ <=> L-Glutamine + 2-Oxoglutarate + NADPH + H+ (R00114, EC 1.4.1.13). Catalysed by glutamate synthase (NADPH) large chain: gltB; glutamate synthase (NADPH) small chain: gltD.
* CO2 => HCO3-. HCO3- + H+ <=> CO2 + H2O (R10092, EC 4.2.1.1). Catalysed by carbonic anhydrase: MAF_13050, MAF_32840, MAF_36010.
* 2-Nitropropane => Nitrite. Ethylnitronate + Oxygen + Reduced FMN <=> Acetaldehyde + Nitrite + FMN + H2O (R00025, EC 1.13.12.16). Catalysed by nitronate monooxygenase: MAF_00210, MAF_27860.

Other genes on the map
* narK3 (MAF_02620): putative integral membrane nitrite extrusion protein NARK3 (nitrite facilitator) [K02575]
* narK2 (MAF_17560): putative nitrate/nitrite transporter NARK2 [K02575]
* narK1 (MAF_23410): putative nitrite extrusion protein 1 NARK1 (nitrite facilitator 1) [K02575]

Modules complete in this genome
* Dissimilatory nitrate reduction, nitrate => ammonia (M00530)
